# phospholipid biosynthesis CL(15:0cyclo/16:1(9Z)/16:1(9Z)/16:0) (PW001128)

Organism: Escherichia coli K-12 MG1655
Source: ECMDB

## Reactions of these enzymes among the pathway's metabolites
1. Dihydroxyacetone phosphate + Hydrogen Ion + NADPH => NADP + Glycerol 3-phosphate; enzyme: Glycerol-3-phosphate dehydrogenase [NAD(P)+] (gpsA)
2. DG(19:1(9Z)/18:1(9Z)/0:0) + Hydrogen Ion + Cytidine triphosphate => Pyrophosphate + CDP-DG(19:1(9Z)/18:1(9Z)); enzyme: Phosphatidate cytidylyltransferase (cdsA)
3. CDP-DG(19:1(9Z)/18:1(9Z)) + Glycerol 3-phosphate => Hydrogen Ion + Cytidine monophosphate + PGP(18:1(9Z)/18:1(9Z)); enzyme: CDP-diacylglycerol--glycerol-3-phosphate 3-phosphatidyltransferase (pgsA)
4. Water + PGP(16:1(9Z)/16:1(9Z)) => Phosphate + PG(16:1(9Z)/16:1(9Z)); enzyme: Phosphatidylglycerophosphatase A (pgpA), Phosphatidylglycerophosphatase B (pgpB)
5. PS(16:0/16:0) + Hydrogen Ion => PE(15:0/16:0) + Carbon dioxide; enzyme: Phosphatidylserine decarboxylase proenzyme (psd)

## Proteins
1-acyl-sn-glycerol-3-phosphate acyltransferase (plsC, b3018, P26647); Acyl carrier protein (acpP, b1094, P0A6A8); CDP-diacylglycerol--glycerol-3-phosphate 3-phosphatidyltransferase (pgsA, b1912, P0ABF8); CDP-diacylglycerol--serine O-phosphatidyltransferase (pssA, b2585, P23830); Cardiolipin synthase (cls, b1249, P0A6H8); Cardiolipin synthase C (clsC, b1046, P75919); Glycerol-3-phosphate acyltransferase (plsB, b4041, P0A7A7); Glycerol-3-phosphate dehydrogenase [NAD(P)+] (gpsA, b3608, P0A6S7); Phosphatidate cytidylyltransferase (cdsA, b0175, P0ABG1); Phosphatidylglycerophosphatase A (pgpA, b0418, P18200); Phosphatidylglycerophosphatase B (pgpB, b1278, P0A924); Phosphatidylserine decarboxylase proenzyme (psd, b4160, P0A8K1); Putative cardiolipin synthase ybhO (ybhO, b0789, P0AA84)

## Metabolites
CDP-DG(19:1(9Z)/18:1(9Z)); CL(15:0cyclo/16:1(9Z)/16:1(9Z)/16:0); Carbon dioxide; Coenzyme A; Cytidine monophosphate; Cytidine triphosphate; DG(19:1(9Z)/18:1(9Z)/0:0); Dihydroxyacetone phosphate; Ethanolamine; Glycerol; Glycerol 3-phosphate; Hydrogen ion; L-Serine; LPA(18:1(9Z)/0:0); NADP; NADPH; Octadecenoyl-CoA (N-C18:1CoA); PE(15:0/16:0); PG(16:1(9Z)/16:1(9Z)); PGP(16:1(9Z)/16:1(9Z)); PGP(18:1(9Z)/18:1(9Z)); PS(16:0/16:0); PS(19:iso/18:1(9Z)); Phosphate; Pyrophosphate; Stearoyl-CoA; Water